D-Alanine metabolism in an organism or community that the file does not name
Subsystem of 1496.2548.PATRIC.KEGGprot.bhi (csbl/cdifficile_diet_interactions), a genome-scale metabolic model of an organism or community that the file does not name. It holds 3 reactions and 6 genes.
The model file names no subsystems; reactions are grouped by the subsystem or pathway that their identifiers have in BiGG, VMH, KEGG or MetaCyc, so a group may be only a fragment of its pathway.
The model names genes by KEGG entries, such as cdf:CD630_34630. These are probably homologs, not this organism's own genes.

- L-Alanine <=> D-Alanine in the cytosol. ALAR (EC 5.1.1.1), encoded by cdf:CD630_34630 or cth:Cthe_2697.
- ATP + 2 D-Alanine => ADP + Phosphate + Ala-Ala + H+ in the cytosol. ALAALAr (EC 6.3.2.4), encoded by cdf:CD630_14080 or mmn:midi_01206.
- (Ribitol phosphate)n + ATP + D-Alanine <=> O-D-Alanyl-poly(ribitol phosphate) + PPi + AMP + H+ in the cytosol. D-Alanine:poly(ribitol phosphate) ligase (AMP-forming) (EC 6.1.1.13), encoded by cdc:CD196_2695 or cdc:CD196_2697.

Genes: cdf:CD630_14080, mmn:midi_01206, cdf:CD630_34630, cth:Cthe_2697, cdc:CD196_2695, cdc:CD196_2697